Bile acid recycling in an organism or community that the file does not name
Subsystem of HMR_ecModel (SysBioChalmers/EnzymeConstrained_humanModels), a genome-scale metabolic model of an organism or community that the file does not name. It holds 50 reactions.
The model file names no subsystems; reactions are grouped by the subsystem or pathway that their identifiers have in BiGG, VMH, KEGG or MetaCyc, so a group may be only a fragment of its pathway.

reaction | equation | compartment | EC | gene rule | PMID
HMR_1896 | ATP [cytosol] + bilirubin-bisglucuronoside [cytosol] + H2O [cytosol] → ADP [cytosol] + bilirubin-bisglucuronoside [extracellular] + Pi [cytosol] | several | - | - | -
HMR_1853 | 2 ATP [cytosol] + chenodiol [cytosol] + 2 H2O [cytosol] → 2 ADP [cytosol] + chenodiol [extracellular] + 2 Pi [cytosol] | several | - | - | -
HMR_1864 | chenodiol [extracellular] + 2 Na+ [extracellular] → chenodiol [cytosol] + 2 Na+ [cytosol] | several | - | - | -
(reversible) | chenodiol [cytosol] + glutathionyl-leukotriene C4 [extracellular] + HCO3- [extracellular] → chenodiol [extracellular] + glutathionyl-leukotriene C4 [cytosol] + HCO3- [cytosol] | several | - | - | -
HMR_1886 | chenodiol [extracellular] + glutathionyl-leukotriene C4 [cytosol] + HCO3- [cytosol] → chenodiol [cytosol] + glutathionyl-leukotriene C4 [extracellular] + HCO3- [extracellular] | several | - | - | -
(reversible) | chenodiol [cytosol] + HCO3- [extracellular] + S-glutathionyl-2-4-dinitrobenzene [extracellular] → chenodiol [extracellular] + HCO3- [cytosol] + S-glutathionyl-2-4-dinitrobenzene [cytosol] | several | - | - | -
HMR_1887 | chenodiol [extracellular] + HCO3- [cytosol] + S-glutathionyl-2-4-dinitrobenzene [cytosol] → chenodiol [cytosol] + HCO3- [extracellular] + S-glutathionyl-2-4-dinitrobenzene [extracellular] | several | - | - | -
(reversible) | chenodiol [cytosol] + HCO3- [extracellular] + S-glutathionyl-ethacrynic acid [extracellular] → chenodiol [extracellular] + HCO3- [cytosol] + S-glutathionyl-ethacrynic acid [cytosol] | several | - | - | -
HMR_1888 | chenodiol [extracellular] + HCO3- [cytosol] + S-glutathionyl-ethacrynic acid [cytosol] → chenodiol [cytosol] + HCO3- [extracellular] + S-glutathionyl-ethacrynic acid [extracellular] | several | - | - | -
(reversible) | cholate [cytosol] + GSH [extracellular] + HCO3- [extracellular] → cholate [extracellular] + GSH [cytosol] + HCO3- [cytosol] | several | - | - | -
HMR_1875 | cholate [extracellular] + GSH [cytosol] + HCO3- [cytosol] → cholate [cytosol] + GSH [extracellular] + HCO3- [extracellular] | several | - | - | -
(reversible) | cholate [cytosol] + glutathionyl-leukotriene C4 [extracellular] + HCO3- [extracellular] → cholate [extracellular] + glutathionyl-leukotriene C4 [cytosol] + HCO3- [cytosol] | several | - | - | -
HMR_1880 | cholate [extracellular] + glutathionyl-leukotriene C4 [cytosol] + HCO3- [cytosol] → cholate [cytosol] + glutathionyl-leukotriene C4 [extracellular] + HCO3- [extracellular] | several | - | - | -
(reversible) | cholate [cytosol] + HCO3- [extracellular] + S-glutathionyl-2-4-dinitrobenzene [extracellular] → cholate [extracellular] + HCO3- [cytosol] + S-glutathionyl-2-4-dinitrobenzene [cytosol] | several | - | - | -
HMR_1881 | cholate [extracellular] + HCO3- [cytosol] + S-glutathionyl-2-4-dinitrobenzene [cytosol] → cholate [cytosol] + HCO3- [extracellular] + S-glutathionyl-2-4-dinitrobenzene [extracellular] | several | - | - | -
(reversible) | cholate [cytosol] + HCO3- [extracellular] + S-glutathionyl-ethacrynic acid [extracellular] → cholate [extracellular] + HCO3- [cytosol] + S-glutathionyl-ethacrynic acid [cytosol] | several | - | - | -
HMR_1882 | cholate [extracellular] + HCO3- [cytosol] + S-glutathionyl-ethacrynic acid [cytosol] → cholate [cytosol] + HCO3- [extracellular] + S-glutathionyl-ethacrynic acid [extracellular] | several | - | - | -
(reversible) | glycocholate [cytosol] + GSH [extracellular] + HCO3- [extracellular] → glycocholate [extracellular] + GSH [cytosol] + HCO3- [cytosol] | several | - | - | -
HMR_1862 | glycocholate [extracellular] + Na+ [extracellular] → glycocholate [cytosol] + Na+ [cytosol] | several | - | - | -
HMR_1868 | ATP [cytosol] + glycocholate [cytosol] + H2O [cytosol] → ADP [cytosol] + glycocholate [extracellular] + Pi [cytosol] | several | - | - | -
HMR_1863 | glycocholate [extracellular] + 2 Na+ [extracellular] → glycocholate [cytosol] + 2 Na+ [cytosol] | several | - | - | -
(reversible) | glutathionyl-leukotriene C4 [extracellular] + glycocholate [cytosol] + HCO3- [extracellular] → glutathionyl-leukotriene C4 [cytosol] + glycocholate [extracellular] + HCO3- [cytosol] | several | - | - | -
HMR_1883 | glutathionyl-leukotriene C4 [cytosol] + glycocholate [extracellular] + HCO3- [cytosol] → glutathionyl-leukotriene C4 [extracellular] + glycocholate [cytosol] + HCO3- [extracellular] | several | - | - | -
(reversible) | glutathionyl-leukotriene C4 [extracellular] + HCO3- [extracellular] + taurocholate [cytosol] → glutathionyl-leukotriene C4 [cytosol] + HCO3- [cytosol] + taurocholate [extracellular] | several | - | - | -
HMR_1889 | glutathionyl-leukotriene C4 [cytosol] + HCO3- [cytosol] + taurocholate [extracellular] → glutathionyl-leukotriene C4 [extracellular] + HCO3- [extracellular] + taurocholate [cytosol] | several | - | - | -
(reversible) | glutathionyl-leukotriene C4 [extracellular] + HCO3- [extracellular] + taurochenodeoxycholate [cytosol] → glutathionyl-leukotriene C4 [cytosol] + HCO3- [cytosol] + taurochenodeoxycholate [extracellular] | several | - | - | -
HMR_1892 | glutathionyl-leukotriene C4 [cytosol] + HCO3- [cytosol] + taurochenodeoxycholate [extracellular] → glutathionyl-leukotriene C4 [extracellular] + HCO3- [extracellular] + taurochenodeoxycholate [cytosol] | several | - | - | -
(reversible) | GSH [extracellular] + HCO3- [extracellular] + taurocholate [cytosol] → GSH [cytosol] + HCO3- [cytosol] + taurocholate [extracellular] | several | - | - | -
HMR_1876 | glycocholate [extracellular] + GSH [cytosol] + HCO3- [cytosol] → glycocholate [cytosol] + GSH [extracellular] + HCO3- [extracellular] | several | - | - | -
(reversible) | glycocholate [cytosol] + HCO3- [extracellular] + S-glutathionyl-2-4-dinitrobenzene [extracellular] → glycocholate [extracellular] + HCO3- [cytosol] + S-glutathionyl-2-4-dinitrobenzene [cytosol] | several | - | - | -
HMR_1884 | glycocholate [extracellular] + HCO3- [cytosol] + S-glutathionyl-2-4-dinitrobenzene [cytosol] → glycocholate [cytosol] + HCO3- [extracellular] + S-glutathionyl-2-4-dinitrobenzene [extracellular] | several | - | - | -
(reversible) | glycocholate [cytosol] + HCO3- [extracellular] + S-glutathionyl-ethacrynic acid [extracellular] → glycocholate [extracellular] + HCO3- [cytosol] + S-glutathionyl-ethacrynic acid [cytosol] | several | - | - | -
HMR_1885 | glycocholate [extracellular] + HCO3- [cytosol] + S-glutathionyl-ethacrynic acid [cytosol] → glycocholate [cytosol] + HCO3- [extracellular] + S-glutathionyl-ethacrynic acid [extracellular] | several | - | - | -
(reversible) | GSH [extracellular] + HCO3- [extracellular] + taurochenodeoxycholate [cytosol] → GSH [cytosol] + HCO3- [cytosol] + taurochenodeoxycholate [extracellular] | several | - | - | -
HMR_1877 | GSH [cytosol] + HCO3- [cytosol] + taurocholate [extracellular] → GSH [extracellular] + HCO3- [extracellular] + taurocholate [cytosol] | several | - | - | -
(reversible) | HCO3- [extracellular] + S-glutathionyl-2-4-dinitrobenzene [extracellular] + taurocholate [cytosol] → HCO3- [cytosol] + S-glutathionyl-2-4-dinitrobenzene [cytosol] + taurocholate [extracellular] | several | - | - | -
HMR_1879 | GSH [cytosol] + HCO3- [cytosol] + taurochenodeoxycholate [extracellular] → GSH [extracellular] + HCO3- [extracellular] + taurochenodeoxycholate [cytosol] | several | - | - | -
(reversible) | HCO3- [extracellular] + S-glutathionyl-ethacrynic acid [extracellular] + taurocholate [cytosol] → HCO3- [cytosol] + S-glutathionyl-ethacrynic acid [cytosol] + taurocholate [extracellular] | several | - | - | -
HMR_1890 | HCO3- [cytosol] + S-glutathionyl-2-4-dinitrobenzene [cytosol] + taurocholate [extracellular] → HCO3- [extracellular] + S-glutathionyl-2-4-dinitrobenzene [extracellular] + taurocholate [cytosol] | several | - | - | -
(reversible) | HCO3- [extracellular] + S-glutathionyl-2-4-dinitrobenzene [extracellular] + taurochenodeoxycholate [cytosol] → HCO3- [cytosol] + S-glutathionyl-2-4-dinitrobenzene [cytosol] + taurochenodeoxycholate [extracellular] | several | - | - | -
HMR_1891 | HCO3- [cytosol] + S-glutathionyl-ethacrynic acid [cytosol] + taurocholate [extracellular] → HCO3- [extracellular] + S-glutathionyl-ethacrynic acid [extracellular] + taurocholate [cytosol] | several | - | - | -
(reversible) | HCO3- [extracellular] + S-glutathionyl-ethacrynic acid [extracellular] + taurochenodeoxycholate [cytosol] → HCO3- [cytosol] + S-glutathionyl-ethacrynic acid [cytosol] + taurochenodeoxycholate [extracellular] | several | - | - | -
HMR_1893 | HCO3- [cytosol] + S-glutathionyl-2-4-dinitrobenzene [cytosol] + taurochenodeoxycholate [extracellular] → HCO3- [extracellular] + S-glutathionyl-2-4-dinitrobenzene [extracellular] + taurochenodeoxycholate [cytosol] | several | - | - | -
HMR_1872 | ATP [cytosol] + H2O [cytosol] + taurochenodeoxycholate [cytosol] → ADP [cytosol] + Pi [cytosol] + taurochenodeoxycholate [extracellular] | several | - | - | -
HMR_1866 | 2 Na+ [extracellular] + taurochenodeoxycholate [extracellular] → 2 Na+ [cytosol] + taurochenodeoxycholate [cytosol] | several | - | - | -
HMR_1894 | HCO3- [cytosol] + S-glutathionyl-ethacrynic acid [cytosol] + taurochenodeoxycholate [extracellular] → HCO3- [extracellular] + S-glutathionyl-ethacrynic acid [extracellular] + taurochenodeoxycholate [cytosol] | several | - | - | -
HMR_1870 | ATP [cytosol] + H2O [cytosol] + taurocholate [cytosol] → ADP [cytosol] + Pi [cytosol] + taurocholate [extracellular] | several | - | - | -
HMR_1865 | 2 Na+ [extracellular] + taurocholate [extracellular] → 2 Na+ [cytosol] + taurocholate [cytosol] | several | - | - | -
HMR_1867 | glycochenodeoxycholate [extracellular] + 2 Na+ [extracellular] → glycochenodeoxycholate [cytosol] + 2 Na+ [cytosol] | several | - | - | -
HMR_1874 | ATP [cytosol] + glycochenodeoxycholate [cytosol] + H2O [cytosol] → ADP [cytosol] + glycochenodeoxycholate [extracellular] + Pi [cytosol] | several | - | - | -